A KEGG organism pathway
Organism: Chlamydia trachomatis C/TW-3 (Prokaryotes > Bacteria > Chlamydiota > Chlamydia)
The steps and any description are KEGG's general ones. This genome's genes are matched to them by orthology.

Reaction sequence 1:
Step 1: Glycerone phosphate <=> D-Glyceraldehyde 3-phosphate. D-Glyceraldehyde 3-phosphate <=> Glycerone phosphate (R01015, EC 5.3.1.1). Catalysed by triosephosphate isomerase (TIM): CTW3_01785.
Step 2: D-Glyceraldehyde 3-phosphate <=> 3-Phospho-D-glyceroyl phosphate. D-Glyceraldehyde 3-phosphate + Orthophosphate + NAD+ <=> 3-Phospho-D-glyceroyl phosphate + NADH + H+ (R01061, EC 1.2.1.12). Catalysed by glyceraldehyde 3-phosphate dehydrogenase (phosphorylating): CTW3_02820.
Step 3: 3-Phospho-D-glyceroyl phosphate <=> 3-Phospho-D-glycerate. ATP + 3-Phospho-D-glycerate <=> ADP + 3-Phospho-D-glyceroyl phosphate (R01512, EC 2.7.2.3). Catalysed by phosphoglycerate kinase: pgk (CTW3_03870).
Step 4: 3-Phospho-D-glycerate <=> 2-Phospho-D-glycerate. 2-Phospho-D-glycerate <=> 3-Phospho-D-glycerate (R01518, EC 5.4.2.11). Catalysed by 2,3-bisphosphoglycerate-dependent phosphoglycerate mutase: CTW3_04025.
Step 5: 2-Phospho-D-glycerate <=> Phosphoenolpyruvate. 2-Phospho-D-glycerate <=> Phosphoenolpyruvate + H2O (R00658, EC 4.2.1.11). Catalysed by enolase 1/2/3: CTW3_03240.
Step 6: Phosphoenolpyruvate => Pyruvate. ATP + Pyruvate <=> ADP + Phosphoenolpyruvate (R00200, EC 2.7.1.40). Catalysed by pyruvate kinase: CTW3_01810.

Reaction sequence 2:
Step 1: Pyruvate + Thiamin diphosphate => 2-(alpha-Hydroxyethyl)thiamine diphosphate. Pyruvate + Thiamin diphosphate <=> 2-(alpha-Hydroxyethyl)thiamine diphosphate + CO2 (R00014, EC 1.2.4.1). Catalysed by pyruvate dehydrogenase E1 component subunit alpha: CTW3_01330; pyruvate dehydrogenase E1 component subunit beta: CTW3_01335.
Step 2: 2-(alpha-Hydroxyethyl)thiamine diphosphate + Enzyme N6-(lipoyl)lysine <=> [Dihydrolipoyllysine-residue acetyltransferase] S-acetyldihydrolipoyllysine + Thiamin diphosphate (R03270, EC 1.2.4.1). Catalysed by pyruvate dehydrogenase E1 component subunit alpha: CTW3_01330; pyruvate dehydrogenase E1 component subunit beta: CTW3_01335.
Step 3: [Dihydrolipoyllysine-residue acetyltransferase] S-acetyldihydrolipoyllysine <=> Acetyl-CoA + Enzyme N6-(dihydrolipoyl)lysine. Acetyl-CoA + Enzyme N6-(dihydrolipoyl)lysine <=> CoA + [Dihydrolipoyllysine-residue acetyltransferase] S-acetyldihydrolipoyllysine (R02569, EC 2.3.1.12). Catalysed by pyruvate dehydrogenase E2 component (dihydrolipoyllysine-residue acetyltransferase): CTW3_01340.
- Alternative to steps 1-3: Pyruvate => Acetyl-CoA. Pyruvate + CoA + NAD+ <=> Acetyl-CoA + CO2 + NADH + H+ (R00209, EC 1.2.1.104). Catalysed by pyruvate dehydrogenase E1 component subunit alpha: CTW3_01330; pyruvate dehydrogenase E1 component subunit beta: CTW3_01335; dihydrolipoyl dehydrogenase: CTW3_03085; pyruvate dehydrogenase E2 component (dihydrolipoyllysine-residue acetyltransferase): CTW3_01340.
Step 4: Enzyme N6-(dihydrolipoyl)lysine <=> Enzyme N6-(lipoyl)lysine. Enzyme N6-(dihydrolipoyl)lysine + NAD+ <=> Enzyme N6-(lipoyl)lysine + NADH + H+ (R07618, EC 1.8.1.4). Catalysed by dihydrolipoyl dehydrogenase: CTW3_03085.

Reaction sequence 3 (genes listed for only part of it):
Step 1: alpha-D-Glucose => alpha-D-Glucose 6-phosphate. Reaction R01786 or R02189 or R09085. No gene is listed for this step.
Step 2: alpha-D-Glucose 6-phosphate <=> D-Fructose 6-phosphate (R13199, EC 5.3.1.9). Catalysed by glucose-6-phosphate isomerase: pgi (CTW3_02060).
Step 3: D-Fructose 6-phosphate => D-Fructose 1,6-bisphosphate. ATP + D-Fructose 6-phosphate <=> ADP + D-Fructose 1,6-bisphosphate (R00756, EC 2.7.1.11). Catalysed by 6-phosphofructokinase 1: CTW3_01100.
Step 4: D-Fructose 1,6-bisphosphate <=> Glycerone phosphate + D-Glyceraldehyde 3-phosphate (R01068, EC 4.1.2.13). Catalysed by fructose-bisphosphate aldolase, class I: CTW3_01160.
Step 5: Glycerone phosphate <=> D-Glyceraldehyde 3-phosphate. Reaction R01015 (CTW3_01785), as in step 1 of reaction sequence 1.
Step 6: D-Glyceraldehyde 3-phosphate <=> 3-Phospho-D-glyceroyl phosphate. Reaction R01061 (CTW3_02820), as in step 2 of reaction sequence 1.
Step 7: 3-Phospho-D-glyceroyl phosphate <=> 3-Phospho-D-glycerate. Reaction R01512 (pgk), as in step 3 of reaction sequence 1.
Step 8: 3-Phospho-D-glycerate <=> 2-Phospho-D-glycerate. Reaction R01518 (CTW3_04025), as in step 4 of reaction sequence 1.
Step 9: 2-Phospho-D-glycerate <=> Phosphoenolpyruvate. Reaction R00658 (CTW3_03240), as in step 5 of reaction sequence 1.
Step 10: Phosphoenolpyruvate => Pyruvate. Reaction R00200 (CTW3_01810), as in step 6 of reaction sequence 1.

Reaction sequence 4 (genes listed for only part of it):
Step 1: Oxaloacetate => Phosphoenolpyruvate. GTP + Oxaloacetate <=> GDP + Phosphoenolpyruvate + CO2 (R00431, EC 4.1.1.32). Catalysed by phosphoenolpyruvate carboxykinase (GTP): CTW3_03965. Alternatively: ITP + Oxaloacetate <=> IDP + Phosphoenolpyruvate + CO2 (R00726, EC 4.1.1.32). Catalysed by phosphoenolpyruvate carboxykinase (GTP): CTW3_03965.
Step 2: Phosphoenolpyruvate <=> 2-Phospho-D-glycerate. Reaction R00658 (CTW3_03240), as in step 5 of reaction sequence 1.
Step 3: 2-Phospho-D-glycerate <=> 3-Phospho-D-glycerate. Reaction R01518 (CTW3_04025), as in step 4 of reaction sequence 1.
Step 4: 3-Phospho-D-glycerate <=> 3-Phospho-D-glyceroyl phosphate. Reaction R01512 (pgk), as in step 3 of reaction sequence 1.
Step 5: 3-Phospho-D-glyceroyl phosphate <=> D-Glyceraldehyde 3-phosphate. Reaction R01061 (CTW3_02820), as in step 2 of reaction sequence 1.
Step 6: D-Glyceraldehyde 3-phosphate <=> Glycerone phosphate. Reaction R01015 (CTW3_01785), as in step 1 of reaction sequence 1.
Step 7: Glycerone phosphate + D-Glyceraldehyde 3-phosphate <=> D-Fructose 1,6-bisphosphate. Reaction R01068 (CTW3_01160), as in step 4 of reaction sequence 3.
Step 8: D-Fructose 1,6-bisphosphate => D-Fructose 6-phosphate. Reaction R00762. No gene is listed for this step.

Further reactions:
- alpha-D-Glucose 6-phosphate <=> beta-D-Glucose 6-phosphate (R02739, EC 5.3.1.9). Catalysed by glucose-6-phosphate isomerase: pgi.
- alpha-D-Glucose 6-phosphate <=> beta-D-Fructose 6-phosphate (R02740, EC 5.3.1.9). Catalysed by glucose-6-phosphate isomerase: pgi.
- D-Fructose 6-phosphate <=> D-Fructose 1,6-bisphosphate. Diphosphate + D-Fructose 6-phosphate <=> Orthophosphate + D-Fructose 1,6-bisphosphate (R00764, EC 2.7.1.90). Catalysed by diphosphate-dependent phosphofructokinase: CTW3_01110.

Name of this pathway: Glycolysis / Gluconeogenesis - Chlamydia trachomatis C/TW-3
KEGG pathway ctct00010
Class: Metabolism > Carbohydrate metabolism

Modules complete in this genome:
- Glycolysis, core module involving three-carbon compounds (M00002)
- Pyruvate oxidation, pyruvate => acetyl-CoA (M00307)
